Biosynthesis of vancomycin group antibiotics in Haemophilus influenzae (strain PittGG)
Subsystem of Path2Models BMID000000140343, a genome-scale metabolic model of Haemophilus influenzae (strain PittGG). It holds 1 reaction and 2 genes.
The model assigns no subsystems; reactions are grouped by the KEGG pathway of their KEGG reaction, so a group may be only a fragment of its pathway. Arrows are two-way because the pipeline did not curate directions.

1. dTDPglucose 4,6-hydro-lyase, EC 4.2.1.46
   H2O + dTDP-4-dehydro-6-deoxy-alpha-D-glucose <-> dTDP-alpha-D-glucose  (intracellular)
   Genes: CGSHiGG_07900 or MetaCyc_GJA4_1392_MONOMER